One subsystem of 33031.0 (lanl/friendlyNets), a genome-scale metabolic model of Peptoniphilus lacrimalis: 3 reactions and 4 genes.
The model file names no subsystems; reactions are grouped by the subsystem or pathway that their identifiers have in BiGG, VMH, KEGG or MetaCyc, so a group may be only a fragment of its pathway.

1. Pyridoxamine-5'-phosphate:oxygen oxidoreductase (deaminating), EC 1.4.3.5
   Pyridoxamine phosphate + H2O + O2 -> Pyridoxal phosphate + NH3 + H2O2  (cytosol)
   Genes: SUB57823.1 or SUB56671.1

2. O-Phospho-4-hydroxy-L-threonine phospho-lyase (adding water), EC 4.2.3.1
   4-(Phosphonooxy)-threonine + H2O -> 4-Hydroxy-L-threonine + Phosphate  (cytosol)
   Genes: SUB56694.1 or SUB56693.1

3. Pyridoxine 5-phosphate:oxygen oxidoreductase (deaminating), EC 1.4.3.5
   Pyridoxine phosphate + O2 -> Pyridoxal phosphate + H2O2  (cytosol)
   Genes: SUB57823.1 or SUB56671.1

Subsystem: Vitamin B6 metabolism